Lactobacillus rhamnosus strain Lrh44 (Tjmoutinho/Lactobacillus): One carbon pool by folate
Organism: Lacticaseibacillus rhamnosus
11 reactions and 9 genes.
The model file names no subsystems; reactions are grouped by the subsystem or pathway that their identifiers have in BiGG, VMH, KEGG or MetaCyc, so a group may be only a fragment of its pathway.

1. 5-methyltetrahydrofolate:NADP+ oxidoreductase (rxn00910_c), EC 1.5.1.20
   NADP + 5-Methyltetrahydrofolate <-> NADPH + H+ + 5-10-Methylenetetrahydrofolate  (cytosol)
   Genes: 47715_._173_._peg_._945

2. 5,10-methylenetetrahydrofolate:NADP+ oxidoreductase (rxn00907_c), EC 1.5.1.5
   NADP + 5-10-Methylenetetrahydrofolate <-> NADPH + 5-10-Methenyltetrahydrofolate  (cytosol)
   Genes: 47715_._173_._peg_._2650 and 47715_._173_._peg_._2650

3. 5,10-Methenyltetrahydrofolate 5-hydrolase(decyclizing) (rxn01211_c), EC 3.5.4.9
   H2O + 5-10-Methenyltetrahydrofolate <-> H+ + 10-Formyltetrahydrofolate  (cytosol)
   Genes: (47715_._173_._peg_._2222 or 47715_._173_._peg_._771) or (47715_._173_._peg_._2650 and 47715_._173_._peg_._2650)

4. Formate:tetrahydrofolate ligase (ADP-forming) (rxn00690_c), EC 6.3.4.3
   ATP + Formate + Tetrahydrofolate <-> ADP + Phosphate + 10-Formyltetrahydrofolate  (cytosol)
   Genes: 47715_._173_._peg_._2222 or 47715_._173_._peg_._771

5. rxn03005 (rxn03005_c), EC 2.1.2.2
   2 H+ + Tetrahydrofolate + N-Formyl-GAR <-> H2O + 5-10-Methenyltetrahydrofolate + GAR  (cytosol)
   Genes: 47715_._173_._peg_._2451

6. S-Aminomethyldihydrolipoylprotein:(6S)-tetrahydrofolate aminomethyltransferase (ammonia-forming) (rxn01652_c), EC 2.1.2.10
   H2O + 5-10-Methenyltetrahydrofolate <-> H+ + 5-Formyltetrahydrofolate  (cytosol)
   Genes: 47715_._173_._peg_._2451

7. 5-Formyltetrahydrofolate:L-glutamate N-formiminotransferase (rxn02283_c), EC 2.1.2.5
   L-Glutamate + 5-Formyltetrahydrofolate <-> H+ + Tetrahydrofolate + N-Formyl-L-glutamate  (cytosol)
   Genes: 47715_._173_._peg_._1214 or 47715_._173_._peg_._2152

8. 5,6,7,8-Tetrahydrofolate:NADP+ oxidoreductase (rxn00686_c), EC 1.5.1.3
   NADP + Tetrahydrofolate <-> NADPH + H+ + Dihydrofolate  (cytosol)
   Genes: 47715_._173_._peg_._2319

9. Dihydrofolate:NADP+ oxidoreductase (rxn01602_c), EC 1.5.1.3
   NADP + Dihydrofolate <-> NADPH + H+ + Folate  (cytosol)
   Genes: 47715_._173_._peg_._2319

10. 5-Formyltetrahydrofolate cyclo-ligase (ADP-forming) (rxn01653_c), EC 6.3.3.2
   ATP + 5-Formyltetrahydrofolate -> ADP + Phosphate + 5-10-Methenyltetrahydrofolate  (cytosol)
   Genes: 47715_._173_._peg_._2443

11. 5-methyltetrahydrofolate:NAD+ oxidoreductase (rxn04954_c), EC 1.5.1.20
   NAD + 5-Methyltetrahydrofolate <-> NADH + H+ + 5-10-Methylenetetrahydrofolate  (cytosol)
   Genes: 47715_._173_._peg_._945